Biosynthesis of nucleotide sugars - Aquimarina sp. ERC-38
KEGG pathway aqe01250
Organism: Aquimarina sp. ERC-38 (Prokaryotes > Bacteria > Bacteroidota > Aquimarina)
The steps and any description are KEGG's general ones. This genome's genes are matched to them by orthology.
Class: Pathway map

[CMP-KDO biosynthesis, ribulose-5P => CMP-KDO (module M00063, complete in this genome)]
(1) D-Ribulose 5-phosphate => D-Arabinose 5-phosphate. D-Arabinose 5-phosphate <=> D-Ribulose 5-phosphate (R01530, EC 5.3.1.13). Catalysed by arabinose-5-phosphate isomerase: NBT05_10715.
(2) D-Arabinose 5-phosphate => 3-Deoxy-D-manno-octulosonate 8-phosphate. 3-Deoxy-D-manno-octulosonate 8-phosphate + Orthophosphate <=> Phosphoenolpyruvate + D-Arabinose 5-phosphate + H2O (R03254, EC 2.5.1.55). Catalysed by 2-dehydro-3-deoxyphosphooctonate aldolase (KDO 8-P synthase): kdsA (NBT05_18075).
(3) 3-Deoxy-D-manno-octulosonate 8-phosphate => 3-Deoxy-D-manno-octulosonate. 3-Deoxy-D-manno-octulosonate 8-phosphate + H2O <=> 3-Deoxy-D-manno-octulosonate + Orthophosphate (R03350, EC 3.1.3.45). Catalysed by 3-deoxy-D-manno-octulosonate 8-phosphate phosphatase (KDO 8-P phosphatase): NBT05_12280.
(4) 3-Deoxy-D-manno-octulosonate => CMP-3-deoxy-D-manno-octulosonate. CTP + 3-Deoxy-D-manno-octulosonate <=> Diphosphate + CMP-3-deoxy-D-manno-octulosonate (R03351, EC 2.7.7.38). Catalysed by 3-deoxy-manno-octulosonate cytidylyltransferase (CMP-KDO synthetase): kdsB (NBT05_14000).

[dTDP-L-Rha biosynthesis, Glc-1P => dTDP-L-Rha (module M00793, complete in this genome)]
(1) D-Glucose 1-phosphate => dTDP-glucose. dTTP + D-Glucose 1-phosphate <=> Diphosphate + dTDP-glucose (R02328, EC 2.7.7.24). Catalysed by glucose-1-phosphate thymidylyltransferase: NBT05_04120, rfbA (NBT05_05225).
(2) dTDP-glucose => dTDP-4-oxo-6-deoxy-D-glucose. dTDP-glucose <=> dTDP-4-oxo-6-deoxy-D-glucose + H2O (R06513, EC 4.2.1.46). Catalysed by dTDP-glucose 4,6-dehydratase: rfbB (NBT05_05220), NBT05_05300.
(3) dTDP-4-oxo-6-deoxy-D-glucose <=> dTDP-4-dehydro-beta-L-rhamnose (R06514, EC 5.1.3.13). Catalysed by dTDP-4-dehydrorhamnose 3,5-epimerase: rfbC (NBT05_05230).
(4) dTDP-4-dehydro-beta-L-rhamnose => dTDP-L-rhamnose. dTDP-L-rhamnose + NADP+ <=> dTDP-4-dehydro-beta-L-rhamnose + NADPH + H+ (R02777, EC 1.1.1.133). Catalysed by dTDP-4-dehydrorhamnose reductase: rfbD (NBT05_05235).

[UDP-GalNAcA biosynthesis, UDP-GlcNAc => UDP-GalNAcA (module M01036, complete in this genome)]
(1) UDP-N-acetyl-alpha-D-glucosamine => UDP-N-acetyl-2-amino-2-deoxy-D-glucuronate. UDP-N-acetyl-alpha-D-glucosamine + 2 NAD+ + H2O <=> UDP-N-acetyl-2-amino-2-deoxy-D-glucuronate + 2 NADH + 2 H+ (R00421, EC 1.1.1.136). Catalysed by UDP-N-acetyl-D-glucosamine/UDP-N-acetyl-D-galactosamine dehydrogenase: NBT05_14980.
(2) UDP-N-acetyl-2-amino-2-deoxy-D-glucuronate <=> UDP-N-acetyl-D-galactosaminuronic acid (R08706, EC 5.1.3.45). Catalysed by UDP-N-acetylglucosamine/UDP-N-acetyl-alpha-D-glucosaminouronate 4-epimerase: NBT05_14985.
(3) From the substrate of step 1: UDP-N-acetyl-alpha-D-glucosamine <=> UDP-N-acetyl-D-galactosamine (R00418, EC 5.1.3.7). Catalysed by UDP-N-acetylglucosamine/UDP-N-acetyl-alpha-D-glucosaminouronate 4-epimerase: NBT05_14985.
(4) UDP-N-acetyl-D-galactosamine => UDP-N-acetyl-D-galactosaminuronic acid. UDP-N-acetyl-D-galactosamine + 2 NAD+ + H2O <=> UDP-N-acetyl-D-galactosaminuronic acid + 2 NADH + 2 H+ (R06894, EC 1.1.1.-). Catalysed by UDP-N-acetyl-D-glucosamine/UDP-N-acetyl-D-galactosamine dehydrogenase: NBT05_14980.

[GDP-Man biosynthesis, Fru-6P => GDP-Man (module M01000, complete in this genome)]
(1) D-Fructose 6-phosphate <=> D-Mannose 6-phosphate. D-Mannose 6-phosphate <=> D-Fructose 6-phosphate (R00772, EC 5.3.1.8). Catalysed by mannose-6-phosphate isomerase: NBT05_01280.
(2) D-Mannose 6-phosphate <=> D-Mannose 1-phosphate (R01818, EC 5.4.2.8). Catalysed by phosphomannomutase: glmM (NBT05_12970).
(3) D-Mannose 1-phosphate => GDP-mannose. GTP + D-Mannose 1-phosphate <=> Diphosphate + GDP-mannose (R00885, EC 2.7.7.13). Catalysed by mannose-1-phosphate guanylyltransferase: NBT05_08210.

[UDP-Gal biosynthesis, Gal => UDP-Gal (module M00554, complete in this genome)]
(1) alpha-D-Galactose => alpha-D-Galactose 1-phosphate. ATP + alpha-D-Galactose <=> ADP + alpha-D-Galactose 1-phosphate (R01092, EC 2.7.1.6). Catalysed by galactokinase: galK (NBT05_07125).
(2) alpha-D-Galactose 1-phosphate => UDP-alpha-D-galactose. UDP-glucose + alpha-D-Galactose 1-phosphate <=> D-Glucose 1-phosphate + UDP-alpha-D-galactose (R00955, EC 2.7.7.12). Catalysed by UDPglucose--hexose-1-phosphate uridylyltransferase: NBT05_07120.

[GDP-L-Fuc biosynthesis, GDP-Man => GDP-L-Fuc (module M01016, complete in this genome)]
(1) GDP-mannose => GDP-4-dehydro-6-deoxy-D-mannose. GDP-mannose <=> GDP-4-dehydro-6-deoxy-D-mannose + H2O (R00888, EC 4.2.1.47). Catalysed by GDPmannose 4,6-dehydratase: gmd (NBT05_03085).
(2) GDP-4-dehydro-6-deoxy-D-mannose => GDP-L-fucose. GDP-L-fucose + NADP+ <=> GDP-4-dehydro-6-deoxy-D-mannose + NADPH + H+ (R05692, EC 1.1.1.271). Catalysed by GDP-L-fucose synthase: NBT05_03080.

[UDP-MurNAc biosynthesis, Fru-6P => UDP-MurNAc (module M00995, partly present)]
(1) D-Fructose 6-phosphate => D-Glucosamine 6-phosphate. L-Glutamine + D-Fructose 6-phosphate <=> L-Glutamate + D-Glucosamine 6-phosphate (R00768, EC 2.6.1.16). Catalysed by glutamine---fructose-6-phosphate transaminase (isomerizing): glmS (NBT05_06730).
(2) D-Glucosamine 6-phosphate => alpha-D-Glucosamine 1-phosphate. Reaction R02060. No gene is listed for this step.
(3) alpha-D-Glucosamine 1-phosphate => N-Acetyl-alpha-D-glucosamine 1-phosphate. Reaction R05332. No gene is listed for this step.
(4) N-Acetyl-alpha-D-glucosamine 1-phosphate => UDP-N-acetyl-alpha-D-glucosamine. Reaction R00416. No gene is listed for this step.
(5) UDP-N-acetyl-alpha-D-glucosamine => UDP-N-acetyl-3-(1-carboxyvinyl)-D-glucosamine. Phosphoenolpyruvate + UDP-N-acetyl-alpha-D-glucosamine <=> UDP-N-acetyl-3-(1-carboxyvinyl)-D-glucosamine + Orthophosphate (R00660, EC 2.5.1.7). Catalysed by UDP-N-acetylglucosamine 1-carboxyvinyltransferase: murA (NBT05_14615).
(6) UDP-N-acetyl-3-(1-carboxyvinyl)-D-glucosamine => UDP-N-acetylmuramate. UDP-N-acetylmuramate + NAD+ <=> UDP-N-acetyl-3-(1-carboxyvinyl)-D-glucosamine + NADH + H+ (R03191, EC 1.3.1.98). Catalysed by UDP-N-acetylmuramate dehydrogenase: murB (NBT05_16695). Alternatively: UDP-N-acetylmuramate + NADP+ <=> UDP-N-acetyl-3-(1-carboxyvinyl)-D-glucosamine + NADPH + H+ (R03192, EC 1.3.1.98). Catalysed by UDP-N-acetylmuramate dehydrogenase: murB.

[Further reactions]
UDP-2-acetamido-2-deoxy-alpha-D-ribo-hex-3-uluronate => UDP-2-acetamido-3-amino-2,3-dideoxy-alpha-D-glucuronate. UDP-2-acetamido-2-deoxy-alpha-D-ribo-hex-3-uluronate + L-Glutamate <=> UDP-2-acetamido-3-amino-2,3-dideoxy-alpha-D-glucuronate + 2-Oxoglutarate (R10141, EC 2.6.1.98). Catalysed by UDP-2-acetamido-2-deoxy-ribo-hexuluronate aminotransferase: NBT05_00720.
1,6-Anhydro-N-acetyl-beta-muramate => N-Acetylmuramic acid 6-phosphate. ATP + 1,6-Anhydro-N-acetyl-beta-muramate + H2O <=> ADP + N-Acetylmuramic acid 6-phosphate (R12755, EC 2.7.1.170). Catalysed by anhydro-N-acetylmuramic acid kinase: NBT05_15760.
UDP-glucose => UDP-glucuronate. UDP-glucose + H2O + 2 NAD+ <=> UDP-glucuronate + 2 NADH + 2 H+ (R00286, EC 1.1.1.22). Catalysed by UDPglucose 6-dehydrogenase: NBT05_05295.
UDP-glucose <=> UDP-alpha-D-galactose (R00291, EC 5.1.3.2). Catalysed by UDP-glucose 4-epimerase: galE (NBT05_02975).
D-Glucose 1-phosphate => ADP-glucose. ATP + D-Glucose 1-phosphate <=> Diphosphate + ADP-glucose (R00948, EC 2.7.7.27). Catalysed by glucose-1-phosphate adenylyltransferase: NBT05_14295.
alpha-D-Glucose 6-phosphate <=> D-Fructose 6-phosphate (R13199, EC 5.3.1.9). Catalysed by glucose-6-phosphate isomerase: pgi (NBT05_06535).

[Modules complete in this genome]
CMP-KDO biosynthesis, ribulose-5P => CMP-KDO (M00063)
UDP-Gal biosynthesis, Gal => UDP-Gal (M00554)
dTDP-L-Rha biosynthesis, Glc-1P => dTDP-L-Rha (M00793)
GDP-L-Fuc biosynthesis, GDP-Man => GDP-L-Fuc (M01016)
UDP-GalNAcA biosynthesis, UDP-GlcNAc => UDP-GalNAcA (M01036)
GDP-Man biosynthesis, Fru-6P => GDP-Man (M01000)
